# De Novo Triacylglycerol Biosynthesis TG(10:0/12:0/i-24:0) (SMP0108574, PW109616)

Organism: Bos taurus
Category: Metabolic
Propagated by homology from PW032633

## Description
A triglyceride (TG, triacylglycerol, TAG, or triacylglyceride) is an ester derived from glycerol and three fatty acids. Triglycerides are the main constituents of body fat in humans and other animals, as well as vegetable fat. They are also present in the blood to enable the bidirectional transference of adipose fat and blood glucose from the liver, and are a major component of human skin oils (Wikipedia). De novo biosynthesis of triglycerides is also known as the phosphatidic acid pathway, and it is mainly associated with the liver and adipose tissue. All membrane-localized enzymes are coloured dark green in the image. First, dihydroxyacetone phosphate (or glycerone phosphate) from glycolysis is used by the cytosolic enzyme glycerol-3-phosphate dehydrogenase [NAD(+)] to synthesize sn-glycerol 3-phosphate. Second, the mitochondrial outer membrane enzyme glycerol-3-phosphate acyltransferase esterifies an acyl-group to the sn-1 position of sn-glycerol 3-phosphate to form 1-acyl-sn-glycerol 3-phosphate (lysophosphatidic acid or LPA). The next three steps are localized to the endoplasmic reticulum membrane. The enzyme 1-acyl-sn-glycerol-3-phosphate acyltransferase converts LPA into phosphatidic acid (1,2-diacyl-sn-glycerol 3-phosphate) by esterifying an acyl-group to the sn-2 position of the glycerol backbone. Next, magnesium-dependent phosphatidate phosphatase catalyzes the conversion of phosphatidic acid into diacylglycerol. Last, the enzyme diacylglycerol O-acyltransferase synthesizes triacylglycerol from diacylglycerol and a fatty acyl-CoA.

## Steps
1. NADH + Dihydroxyacetone phosphate + Hydrogen Ion => NAD + Glycerol 3-phosphate; enzyme: Glycerol-3-phosphate dehydrogenase [NAD(+)], cytoplasmic (GPD1)
2. Decanoyl-CoA + Glycerol 3-phosphate => Coenzyme A + LPA(10:0/0:0); enzyme: Dihydroxyacetone phosphate acyltransferase (GNPAT)
3. Transport: LPA(10:0/0:0) [Mitochondrial Outer Membrane] => LPA(10:0/0:0) [Endoplasmic Reticulum Membrane]
4. Lauroyl-CoA + LPA(10:0/0:0) => Coenzyme A + PA(10:0/12:0); enzyme: 1-acyl-sn-glycerol-3-phosphate acyltransferase alpha (AGPAT1)
5. PA(10:0/12:0) + Water => DG(10:0/12:0/0:0) + Phosphate; enzyme: Lipin 1 (LPIN1)
6. Isotetracosanoyl-CoA + DG(10:0/12:0/0:0) => TG(10:0/12:0/i-24:0) + Coenzyme A; enzyme: Diacylglycerol O-acyltransferase 1 (DGAT1)

## Linked pathways
Glycolysis via Dihydroxyacetone phosphate

## Proteins
Glycerol-3-phosphate dehydrogenase [NAD(+)], cytoplasmic (GPD1, Q5EA88); Dihydroxyacetone phosphate acyltransferase (GNPAT, A4IF87); Lipin 1 (LPIN1, E1BPE8); Diacylglycerol O-acyltransferase 1 (DGAT1, Q8MK44); 1-acyl-sn-glycerol-3-phosphate acyltransferase alpha (AGPAT1, Q95JH2)

## Metabolites
Coenzyme A; DG(10:0/12:0/0:0); Decanoyl-CoA; Dihydroxyacetone phosphate; Glycerol 3-phosphate; Hydrogen Ion; Isotetracosanoyl-CoA; LPA(10:0/0:0); Lauroyl-CoA; NAD; NADH; PA(10:0/12:0); Phosphate; TG(10:0/12:0/i-24:0); Water

## References
PMID 8944226